AGORA 1.03 Paenibacillus daejeonensis DSM 15491: Valine, leucine, and isoleucine metabolism
Organism: Paenibacillus daejeonensis DSM 15491
41 reactions and 27 genes.

- (R)-2,3-Dihydroxy-3-methylbutanoate -> 3-methyl-2-oxobutanoate + H2O in the cytosol. dihydroxy-acid dehydratase (2,3-dihydroxy-3-methylbutanoate) (EC 4.2.1.9), encoded by 1122917.3.peg.4614 or 1122917.3.peg.523 or 1122917.3.peg.6076.
- 3-methyl-2-oxobutanoate + H+ + Thiamine diphosphate -> 2-Methyl-1-hydroxypropyl-TPP + CO2 in the cytosol. Branched-chain alpha-keto acid dehydrogenase, E1 component, beta subunit (EC 1.2.4.4), encoded by g.29647.CDS.4894 and g.29647.CDS.4354.
- 2-Methyl-1-hydroxypropyl-TPP + lipoamide <-> S-(2-Methylpropanoyl)-dihydrolipoamide + Thiamine diphosphate in the cytosol. LPAMMPT, encoded by g.29647.CDS.4894 and g.29647.CDS.4354.
- dihydrolipoamide + isobutyryl-CoA(4-) <-> S-(2-Methylpropanoyl)-dihydrolipoamide + CoA in the cytosol. 2-methylpropanoyl-coa[c]:enzyme N6-(dihydrolipoyl)lysine, encoded by g.29647.CDS.4881.
- 3-methyl-2-oxopentanoate + H+ + Thiamine diphosphate -> 2-Methyl-1-hydroxybutyl-TPP + CO2 in the cytosol. 3 methyl 2 oxopentanoate decarboxylase, encoded by g.29647.CDS.4894 and g.29647.CDS.4354.
- 2-Methyl-1-hydroxybutyl-TPP + lipoamide <-> S-(2-Methylbutanoyl)-dihydrolipoamide + Thiamine diphosphate in the cytosol. LPAMMBT2, encoded by g.29647.CDS.4894 and g.29647.CDS.4354.
- 2-methylbutanoyl-CoA(4-) + dihydrolipoamide <-> S-(2-Methylbutanoyl)-dihydrolipoamide + CoA in the cytosol. (S)-2-methylbutanoyl-CoA:enzyme N6-(dihydrolipoyl)lysine S-(2-methylbutanoyl)transferase, encoded by g.29647.CDS.4881.
- dihydrolipoamide + Isovaleryl-CoA <-> S-(2-Methylbutanoyl)-dihydrolipoamide + CoA in the cytosol. 3-methylbutanoyl-CoA:enzyme N6-(dihydrolipoyl)lysine, encoded by g.29647.CDS.4881.
- 4-methyl-2-oxopentanoate + H+ + Thiamine diphosphate -> 3-Methyl-1-hydroxybutyl-TPP + CO2 in the cytosol. 4-methyl-2-oxopentanoate decarboxylase, encoded by g.29647.CDS.4354 and g.29647.CDS.4894.
- 3-Methyl-1-hydroxybutyl-TPP + lipoamide <-> S-(3-Methylbutanoyl)-dihydrolipoamide + Thiamine diphosphate in the cytosol. LPAMMBT, encoded by g.29647.CDS.4354 and g.29647.CDS.4894.
- 2-Oxobutanoate + Hydroxy ethyl Thiamin diphosphate <-> (S)-2-Aceto-2-hydroxybutanoate + Thiamine diphosphate in the cytosol. (S)-2-Aceto-2-hydroxybutanoate pyruvate-lyase (carboxylating), encoded by 1122917.3.peg.3616 or 1122917.3.peg.3617.
- (S)-2-Aceto-2-hydroxybutanoate <-> (R)-3-Hydroxy-3-methyl-2-oxopentanoate in the cytosol. (S)-2-Aceto-2-hydroxybutanoate isomerase, encoded by g.29647.CDS.3503 or g.29647.CDS.3503.
- (R)-2,3-Dihydroxy-3-methylpentanoate + NADP+ <-> (R)-3-Hydroxy-3-methyl-2-oxopentanoate + H+ + NADPH in the cytosol. (R)-2,3-Dihydroxy-3-methylpentanoate:NADP+ oxidoreductase, encoded by g.29647.CDS.3503 or g.29647.CDS.3503.
- (S)-2-Aceto-2-hydroxybutanoate + H+ + NADPH <-> (R)-2,3-Dihydroxy-3-methylpentanoate + NADP+ in the cytosol. ketol-acid reductoisomerase (2-Acetolactate) (EC 1.1.1.86), encoded by 1122917.3.peg.3614.
- (R)-2,3-Dihydroxy-3-methylpentanoate -> 3-methyl-2-oxopentanoate + H2O in the cytosol. Dihydroxy-acid dehydratase (2,3-dihydroxy-3-methylpentanoate) (EC 4.2.1.9), encoded by 1122917.3.peg.4614 or 1122917.3.peg.523 or 1122917.3.peg.6076.
- 2-Oxoglutarate + L-isoleucine <-> 3-methyl-2-oxopentanoate + L-glutamate(1-) in the cytosol. Isoleucine Transaminase (EC 2.6.1.42), encoded by 1122917.3.peg.6130.
- H2O + L-isoleucine + NAD+ <-> 3-methyl-2-oxopentanoate + H+ + NADH + Ammonium in the cytosol. ile-L[c]:nad[c]+ oxidoreductase(deaminating), encoded by 1122917.3.peg.1363.
- 3-methyl-2-oxopentanoate + CoA + NAD+ -> 2-methylbutanoyl-CoA(4-) + CO2 + NADH in the cytosol. 2-oxoisovalerate dehydrogenase (acylating; 3-methyl-2-oxopentanoate) (EC 1.2.1, 1.2.1.25), no gene assigned.
- 2 2-methylbutanoyl-CoA(4-) + O2 -> 2 2-methylcrotonoyl-CoA(4-) + 2 H2O in the cytosol. (S)-2-methylbutanoyl-CoA:oxygen 2,3-oxidoreductase (EC 1.3.99.2), encoded by g.29647.CDS.1951.
- 2-Oxoglutarate + L-leucine <-> 4-methyl-2-oxopentanoate + L-glutamate(1-) in the cytosol. Leucine Transaminase (EC 2.6.1.42, 2.6.1.6, 2.6.1.67), encoded by 1122917.3.peg.6130.
- H2O + L-leucine + NAD+ <-> 4-methyl-2-oxopentanoate + H+ + NADH + Ammonium in the cytosol. L-leucine:NAD+ oxidoreductase(deaminating) (EC 1.4.1.9), encoded by 1122917.3.peg.1363.
- 4-methyl-2-oxopentanoate + CoA + NAD+ <-> CO2 + Isovaleryl-CoA + NADH in the cytosol. 2-oxoisovalerate dehydrogenase (acylating; 4-methyl-2-oxopentaoate) (EC 1.2.1, 1.2.1.25), no gene assigned.
- 2-Oxoglutarate + L-valine <-> 3-methyl-2-oxobutanoate + L-glutamate(1-) in the cytosol. Valine Transaminase (EC 2.6.1.42, 2.6.1.6), encoded by 1122917.3.peg.6130.
- 3-Carboxy-3-hydroxy-4-methylpentanoate + CoA + H+ <-> 3-methyl-2-oxobutanoate + Acetyl-CoA + H2O in the cytosol. 3-methyl-2-oxobutanoate synthase, encoded by 1122917.3.peg.2662 or 1122917.3.peg.3613.
- H2O + NAD+ + L-valine <-> 3-methyl-2-oxobutanoate + H+ + NADH + Ammonium in the cytosol. Valine dehydrogenase (NAD+), encoded by g.29647.CDS.1062.
- 3-methyl-2-oxobutanoate + CoA + NAD+ -> CO2 + isobutyryl-CoA(4-) + NADH in the cytosol. 2-oxoisovalerate dehydrogenase (acylating; 3-methyl-2-oxobutanoate) (EC 1.2.1.25), no gene assigned.
- 2 isobutyryl-CoA(4-) + O2 -> 2 2-Methylprop-2-enoyl-CoA + 2 H2O in the cytosol. acyl-CoA dehydrogenase (Isobutiryl-CoA) (EC 1.3.99.2), encoded by g.29647.CDS.1951.
- Acetyl-CoA + H2O + pyruvate -> (R)-2-Methylmalate + CoA + H+ in the cytosol. citramalate synthase, encoded by 1122917.3.peg.4954.
- H+ + pyruvate + Thiamine diphosphate -> CO2 + Hydroxy ethyl Thiamin diphosphate in the cytosol. pyruvatethiamin diphosphate acetaldehydetransferase, encoded by 1122917.3.peg.3616 or 1122917.3.peg.3617.
- (S)-2-Acetolactate + Thiamine diphosphate <-> Hydroxy ethyl Thiamin diphosphate + pyruvate in the cytosol. 2-Acetolactate pyruvate-lyase (carboxylating) (EC 2.2.1.6), encoded by 1122917.3.peg.3616 or 1122917.3.peg.3617.
- S-Acetyldihydrolipoamide + Thiamine diphosphate -> Hydroxy ethyl Thiamin diphosphate + lipoamide in the cytosol. Lipoamide synthase, encoded by g.29647.CDS.4563 and g.29647.CDS.4021.
- 3-hydroxy-2-methylpropanoate + NAD+ -> 2-methyl-3-oxopropanoate + H+ + NADH in the cytosol. 3 hydroxyisobutyrate dehydrogenase, encoded by g.29647.CDS.4170.
- 2-methyl-3-oxopropanoate + CoA + NAD+ -> CO2 + NADH + Propanoyl-CoA in the cytosol. methylmalonate-semialdehyde dehydrogenase (EC 1.2.1.27), encoded by g.29647.CDS.5470.
- 3-Carboxy-2-hydroxy-4-methylpentanoate + NAD+ <-> 3-Carboxy-4-methyl-2-oxopentanoate + H+ + NADH in the cytosol. 3-isopropylmalate dehydrogenase (EC 1.1.1.85), encoded by 1122917.3.peg.3612.
- 3-Carboxy-4-methyl-2-oxopentanoate + H+ -> 4-methyl-2-oxopentanoate + CO2 in the cytosol. 2-Oxo-4-methyl-3-carboxypentanoate decarboxylation (EC 1.1.1.85), encoded by g.29647.CDS.3511.
- 3-Carboxy-2-hydroxy-4-methylpentanoate <-> 2-Isopropylmaleate + H2O in the cytosol. 3-isopropylmalate dehydratase (EC 4.2.1.33), encoded by 1122917.3.peg.4647 or 1122917.3.peg.4648.
- 2-Isopropylmaleate + H2O <-> 3-Carboxy-3-hydroxy-4-methylpentanoate in the cytosol. 2-isopropylmalate hydratase (EC 4.2.1.33), encoded by g.29647.CDS.4456 or g.29647.CDS.4341 or (g.29647.CDS.4341 and g.29647.CDS.4456).
- (R)-2,3-Dihydroxy-3-methylbutanoate + NADP+ <-> (S)-2-Acetolactate + H+ + NADPH in the cytosol. ketol-acid reductoisomerase (2,3-dihydroxy-3-methylbutanoate) (EC 1.1.1.383, 1.1.1.86), encoded by 1122917.3.peg.3614.
- (S)-2-Acetolactate <-> 2-Oxo-3-hydroxyisovalerate in the cytosol. (S)-2-Acetolactate isomerase, encoded by g.29647.CDS.3503.
- (R)-2,3-Dihydroxy-3-methylbutanoate + NADP+ <-> 2-Oxo-3-hydroxyisovalerate + H+ + NADPH in the cytosol. ketol-acid reductoisomerase (2,3-dihydroxy-3-methylbutanoate), encoded by 1122917.3.peg.3614.
- CoA + 3-oxopropanoate + NAD+ -> Acetyl-CoA + CO2 + NADH in the cytosol. methylmalonate-semialdehyde dehydrogenase (malonic semialdehyde) (EC 1.2.1, 1.2.1.18, 1.2.1.27), encoded by g.29647.CDS.5470.